One subsystem of AGORA2 Campylobacter jejuni str NCCP No 15742, a genome-scale metabolic model of Campylobacter jejuni str NCCP No 15742, version 2.01: 7 reactions and 10 genes.

1. 2,2-iminodipropanoate:NAD+ oxidoreductase (L-alanine-forming)
   Alanopine + Water + Nicotinamide adenine dinucleotide <=> L-alanine + proton + Nicotinamide adenine dinucleotide - reduced + Pyruvate  (cytosol)
   Genes: WP_002887824.1

2. 2,3-diaminopropanoate ammonia-lyase
   2,3-diaminopropionate + Water <=> 2 Ammonium + Pyruvate  (cytosol)
   Genes: WP_002888616.1

3. Aminobutyraldehyde Dehydrogenase, EC 1.2.1.-, 1.2.1.19, 1.2.1.3
   4-Aminobutanal + Water + Nicotinamide adenine dinucleotide => 4-Aminobutanoate + 2 proton + Nicotinamide adenine dinucleotide - reduced  (cytosol)
   Genes: WP_002859043.1 or (H463_RS0105080 or WP_020247012.1) or H463_RS0102420

4. 4-Aminobutyraldehyde:nad[c]+ oxidoreductase, EC 1.2.1.3
   4-Aminobutanal + Water + Nicotinamide adenine dinucleotide phosphate <=> 4-Aminobutanoate + 2 proton + Nicotinamide adenine dinucleotide phosphate - reduced  (cytosol)
   Genes: WP_002859043.1

5. Aspartate 1-Decarboxylase, EC 4.1.1.11, 4.1.1.15
   L-aspartate + proton => beta-alanine + Carbon dioxide  (cytosol)
   Genes: WP_010891885.1 or H463_RS0103760

6. beta-Alanyl-CoA cmmonia-lyase
   beta-Alanyl-CoA <=> proton + Ammonium + acryloyl-CoA(4-)  (cytosol)
   Genes: H463_RS0104570 or WP_002870278.1

7. Beta-Aminopropion Aldehyde:NAD+ Oxidoreductase
   beta-Aminopropion aldehyde + Water + Nicotinamide adenine dinucleotide => beta-alanine + 2 proton + Nicotinamide adenine dinucleotide - reduced  (cytosol)
   Genes: WP_002859043.1 or H463_RS0102420

Genes: WP_002887824.1, WP_002888616.1, WP_002859043.1, H463_RS0105080, WP_020247012.1, H463_RS0102420, WP_010891885.1, H463_RS0103760, H463_RS0104570, WP_002870278.1

Subsystem: Beta-alanine metabolism